# De Novo Triacylglycerol Biosynthesis TG(20:0/a-15:0/i-12:0) (SMP0033971, PW034873)

Organism: Homo sapiens
Category: Metabolic

## Summary
A triglyceride (TG, triacylglycerol, TAG, or triacylglyceride) is an ester derived from glycerol and three fatty acids. Triglycerides are the main constituents of body fat in humans and other animals, as well as vegetable fat. They are also present in the blood to enable the bidirectional transference of adipose fat and blood glucose from the liver, and are a major component of human skin oils. (Wikipedia) De novo biosynthesis of triglycerides is also known as the phosphatidic acid pathway, and it is mainly associated with the liver and adipose tissue. All membrane-localized enzymes are coloured dark green in the image. First, dihydroxyacetone phosphate (or glycerone phosphate) from glycolysis is used by the cytosolic enzyme glycerol-3-phosphate dehydrogenase [NAD(+)] to synthesize sn-glycerol 3-phosphate. Second, the mitochondrial outer membrane enzyme glycerol-3-phosphate acyltransferase esterifies an acyl-group to the sn-1 position of sn-glycerol 3-phosphate to form 1-acyl-sn-glycerol 3-phosphate (lysophosphatidic acid or LPA). The next three steps are localized to the endoplasmic reticulum membrane. The enzyme 1-acyl-sn-glycerol-3-phosphate acyltransferase converts LPA into phosphatidic acid (1,2-diacyl-sn-glycerol 3-phosphate) by esterifying an acyl-group to the sn-2 position of the glycerol backbone. Next, magnesium-dependent phosphatidate phosphatase catalyzes the conversion of phosphatidic acid into diacylglycerol. Last, the enzyme diacylglycerol O-acyltransferase synthesizes triacylglycerol from diacylglycerol and a fatty acyl-CoA.

## Reactions and transport
1. NADH + Dihydroxyacetone phosphate + Hydrogen Ion => NAD + Glycerol 3-phosphate; enzyme: Glycerol-3-phosphate dehydrogenase [NAD(+)], cytoplasmic (GPD1)
2. Eicosanoyl-CoA + Glycerol 3-phosphate => Coenzyme A + LPA(20:0/0:0); enzyme: Glycerol-3-phosphate acyltransferase 1, mitochondrial (GPAM)
3. LPA(20:0/0:0) + Anteisopentadecanoyl-CoA => Coenzyme A + PA(20:0/a-15:0); enzyme: 1-acyl-sn-glycerol-3-phosphate acyltransferase alpha (AGPAT1)
4. PA(20:0/a-15:0) + Water => Phosphate + DG(20:0/a-15:0/0:0); enzyme: Phosphatidate phosphatase LPIN1 (LPIN1)
5. Isododecanoyl-CoA + DG(20:0/a-15:0/0:0) => Coenzyme A + TG(20:0/a-15:0/i-12:0); enzyme: Diacylglycerol O-acyltransferase 1 (DGAT1)

## Linked pathways
Glycolysis via Dihydroxyacetone phosphate

## Proteins
Glycerol-3-phosphate acyltransferase 1, mitochondrial (GPAM, Q9HCL2); Glycerol-3-phosphate dehydrogenase [NAD(+)], cytoplasmic (GPD1, P21695); 1-acyl-sn-glycerol-3-phosphate acyltransferase alpha (AGPAT1, Q99943); Diacylglycerol O-acyltransferase 1 (DGAT1, O75907); Phosphatidate phosphatase LPIN1 (LPIN1, Q14693)

## Metabolites
Anteisopentadecanoyl-CoA; Coenzyme A; DG(20:0/a-15:0/0:0); Dihydroxyacetone phosphate; Eicosanoyl-CoA; Glycerol 3-phosphate; Hydrogen Ion; Isododecanoyl-CoA; LPA(20:0/0:0); NAD; NADH; PA(20:0/a-15:0); Phosphate; TG(20:0/a-15:0/i-12:0); Water

## References
PMID 18238778, PMID 21873652, PMID 16214399, PMID 8944226, PMID 24549054, PMID 7772607, PMID 14702039, PMID 17974005